Organism: Rattus norvegicus
Category: Metabolic
Propagated by homology from PW023208

Description:
A triglyceride (TG, triacylglycerol, TAG, or triacylglyceride) is an ester derived from glycerol and three fatty acids. Triglycerides are the main constituents of body fat in humans and other animals, as well as vegetable fat. They are also present in the blood to enable the bidirectional transference of adipose fat and blood glucose from the liver, and are a major component of human skin oils. (Wikipedia) De novo biosynthesis of triglycerides is also known as the phosphatidic acid pathway, and it is mainly associated with the liver and adipose tissue. All membrane-localized enzymes are coloured dark green in the image. First, dihydroxyacetone phosphate (or glycerone phosphate) from glycolysis is used by the cytosolic enzyme glycerol-3-phosphate dehydrogenase [NAD(+)] to synthesize sn-glycerol 3-phosphate. Second, the mitochondrial outer membrane enzyme glycerol-3-phosphate acyltransferase esterifies an acyl-group to the sn-1 position of sn-glycerol 3-phosphate to form 1-acyl-sn-glycerol 3-phosphate (lysophosphatidic acid or LPA). The next three steps are localized to the endoplasmic reticulum membrane. The enzyme 1-acyl-sn-glycerol-3-phosphate acyltransferase converts LPA into phosphatidic acid (1,2-diacyl-sn-glycerol 3-phosphate) by esterifying an acyl-group to the sn-2 position of the glycerol backbone. Next, magnesium-dependent phosphatidate phosphatase catalyzes the conversion of phosphatidic acid into diacylglycerol. Last, the enzyme diacylglycerol O-acyltransferase synthesizes triacylglycerol from diacylglycerol and a fatty acyl-CoA.

Proteins:
Glycerol-3-phosphate dehydrogenase [NAD(+)], cytoplasmic (Gpd1, Q5I0F4)

Metabolites:
Coenzyme A; DG(18:1(9Z)/22:1(13Z)/0:0); Dihydroxyacetone phosphate; Erucoyl-CoA; Glycerol 3-phosphate; Gondoyl-CoA; Hydrogen Ion; LysoPA(18:1(9Z)/0:0); NAD; NADH; Oleoyl-CoA; PA(18:1(9Z)/22:1(13Z)); Phosphate; TG(18:1(9Z)/22:1(13Z)/20:1(11Z)); Water

Reactions among these elements:
1. Dihydroxyacetone phosphate + NADH => Glycerol 3-phosphate + NAD; catalysed by Glycerol-3-phosphate dehydrogenase [NAD(+)], cytoplasmic
2. Oleoyl-CoA + Glycerol 3-phosphate => Coenzyme A + LysoPA(18:1(9Z)/0:0); catalysed by Glycerol-3-phosphate acyltransferase (Gpat2), glycerol-3-phosphate acyltransferase
3. LysoPA(18:1(9Z)/0:0) + Erucoyl-CoA => Coenzyme A + PA(18:1(9Z)/22:1(13Z)); catalysed by 1-Acyl-sn-glycerol-3-phosphate acyltransferase
4. PA(18:1(9Z)/22:1(13Z)) + Water => DG(18:1(9Z)/22:1(13Z)/0:0) + Phosphate; catalysed by Phosphatidate phosphatase
5. DG(18:1(9Z)/22:1(13Z)/0:0) + Gondoyl-CoA => TG(18:1(9Z)/22:1(13Z)/20:1(11Z)) + Coenzyme A; catalysed by Diacylglycerol O-acyltransferase

Pathway: De Novo Triacylglycerol Biosynthesis TG(18:1(9Z)/22:1(13Z)/20:1(11Z)) (PW173091)